Tyrosine metabolism in Bacillus cereus (strain AH820) (part 27 of 30)
Subsystem of Path2Models BMID000000140499, a genome-scale metabolic model of Bacillus cereus (strain AH820). It holds 31 reactions and 5732 genes.
The model assigns no subsystems; reactions are grouped by the KEGG pathway of their KEGG reaction, so a group may be only a fragment of its pathway. Arrows are two-way because the pipeline did not curate directions.

(continued) or MetaCyc_GHSL_1385_MONOMER_3642 or MetaCyc_GHSL_1385_MONOMER_3643 or MetaCyc_GHSL_1385_MONOMER_3644 or MetaCyc_GHSL_1385_MONOMER_3645 or MetaCyc_GHSL_1385_MONOMER_3646 or MetaCyc_GHSL_1385_MONOMER_3647 or MetaCyc_GHSL_1385_MONOMER_3648 or MetaCyc_GHSL_1385_MONOMER_3649 or MetaCyc_GHSL_1385_MONOMER_3650 or MetaCyc_GHSL_1385_MONOMER_3651 or MetaCyc_GHSL_1385_MONOMER_3652 or MetaCyc_GHSL_1385_MONOMER_3653 or MetaCyc_GHSL_1385_MONOMER_3654 or MetaCyc_GHSL_1385_MONOMER_3655 or MetaCyc_GHSL_1385_MONOMER_3656 or MetaCyc_GHSL_1385_MONOMER_3657 or MetaCyc_GHSL_1385_MONOMER_3658 or MetaCyc_GHSL_1385_MONOMER_3659 or MetaCyc_GHSL_1385_MONOMER_3660 or MetaCyc_GHSL_1385_MONOMER_3661 or MetaCyc_GHSL_1385_MONOMER_3662 or MetaCyc_GHSL_1385_MONOMER_3663 or MetaCyc_GHSL_1385_MONOMER_3664 or MetaCyc_GHSL_1385_MONOMER_3665 or MetaCyc_GHSL_1385_MONOMER_3666 or MetaCyc_GHSL_1385_MONOMER_3667 or MetaCyc_GHSL_1385_MONOMER_3668 or MetaCyc_GHSL_1385_MONOMER_3669 or MetaCyc_GHSL_1385_MONOMER_3670 or MetaCyc_GHSL_1385_MONOMER_3671 or MetaCyc_GHSL_1385_MONOMER_3672 or MetaCyc_GHSL_1385_MONOMER_3673 or MetaCyc_GHSL_1385_MONOMER_3674 or MetaCyc_GHSL_1385_MONOMER_3675 or MetaCyc_GHSL_1385_MONOMER_3676 or MetaCyc_GHSL_1385_MONOMER_3677 or MetaCyc_GHSL_1385_MONOMER_3678 or MetaCyc_GHSL_1385_MONOMER_3679 or MetaCyc_GHSL_1385_MONOMER_3680 or MetaCyc_GHSL_1385_MONOMER_3681 or MetaCyc_GHSL_1385_MONOMER_3682 or MetaCyc_GHSL_1385_MONOMER_3683 or MetaCyc_GHSL_1385_MONOMER_3684 or MetaCyc_GHSL_1385_MONOMER_3685 or MetaCyc_GHSL_1385_MONOMER_3686 or MetaCyc_GHSL_1385_MONOMER_3687 or MetaCyc_GHSL_1385_MONOMER_3688 or MetaCyc_GHSL_1385_MONOMER_3689 or MetaCyc_GHSL_1385_MONOMER_3690 or MetaCyc_GHSL_1385_MONOMER_3691 or MetaCyc_GHSL_1385_MONOMER_3692 or MetaCyc_GHSL_1385_MONOMER_3693 or MetaCyc_GHSL_1385_MONOMER_3694 or MetaCyc_GHSL_1385_MONOMER_3695 or MetaCyc_GHSL_1385_MONOMER_3696 or MetaCyc_GHSL_1385_MONOMER_3697 or MetaCyc_GHSL_1385_MONOMER_3698 or MetaCyc_GHSL_1385_MONOMER_3699 or MetaCyc_GHSL_1385_MONOMER_3700 or MetaCyc_GHSL_1385_MONOMER_3701 or MetaCyc_GHSL_1385_MONOMER_3702 or MetaCyc_GHSL_1385_MONOMER_3703 or MetaCyc_GHSL_1385_MONOMER_3704 or MetaCyc_GHSL_1385_MONOMER_3705 or MetaCyc_GHSL_1385_MONOMER_3706 or MetaCyc_GHSL_1385_MONOMER_3707 or MetaCyc_GHSL_1385_MONOMER_3708 or MetaCyc_GHSL_1385_MONOMER_3709 or MetaCyc_GHSL_1385_MONOMER_3710 or MetaCyc_GHSL_1385_MONOMER_3711 or MetaCyc_GHSL_1385_MONOMER_3712 or MetaCyc_GHSL_1385_MONOMER_3713 or MetaCyc_GHSL_1385_MONOMER_3714 or MetaCyc_GHSL_1385_MONOMER_3715 or MetaCyc_GHSL_1385_MONOMER_3716 or MetaCyc_GHSL_1385_MONOMER_3717 or MetaCyc_GHSL_1385_MONOMER_3718 or MetaCyc_GHSL_1385_MONOMER_3719 or MetaCyc_GHSL_1385_MONOMER_3720 or MetaCyc_GHSL_1385_MONOMER_3721 or MetaCyc_GHSL_1385_MONOMER_3722 or MetaCyc_GHSL_1385_MONOMER_3723 or MetaCyc_GHSL_1385_MONOMER_3724 or MetaCyc_GHSL_1385_MONOMER_3725 or MetaCyc_GHSL_1385_MONOMER_3726 or MetaCyc_GHSL_1385_MONOMER_3727 or MetaCyc_GHSL_1385_MONOMER_3728 or MetaCyc_GHSL_1385_MONOMER_3729 or MetaCyc_GHSL_1385_MONOMER_3730 or MetaCyc_GHSL_1385_MONOMER_3731 or MetaCyc_GHSL_1385_MONOMER_3732 or MetaCyc_GHSL_1385_MONOMER_3733 or MetaCyc_GHSL_1385_MONOMER_3734 or MetaCyc_GHSL_1385_MONOMER_3735 or MetaCyc_GHSL_1385_MONOMER_3736 or MetaCyc_GHSL_1385_MONOMER_3737 or MetaCyc_GHSL_1385_MONOMER_3738 or MetaCyc_GHSL_1385_MONOMER_3739 or MetaCyc_GHSL_1385_MONOMER_3740 or MetaCyc_GHSL_1385_MONOMER_3741 or MetaCyc_GHSL_1385_MONOMER_3742 or MetaCyc_GHSL_1385_MONOMER_3743 or MetaCyc_GHSL_1385_MONOMER_3744 or MetaCyc_GHSL_1385_MONOMER_3745 or MetaCyc_GHSL_1385_MONOMER_3746 or MetaCyc_GHSL_1385_MONOMER_3747 or MetaCyc_GHSL_1385_MONOMER_3748 or MetaCyc_GHSL_1385_MONOMER_3749 or MetaCyc_GHSL_1385_MONOMER_3750 or MetaCyc_GHSL_1385_MONOMER_3751 or MetaCyc_GHSL_1385_MONOMER_3752 or MetaCyc_GHSL_1385_MONOMER_3753 or MetaCyc_GHSL_1385_MONOMER_3754 or MetaCyc_GHSL_1385_MONOMER_3755 or MetaCyc_GHSL_1385_MONOMER_3756 or MetaCyc_GHSL_1385_MONOMER_3757 or MetaCyc_GHSL_1385_MONOMER_3758 or MetaCyc_GHSL_1385_MONOMER_3759 or MetaCyc_GHSL_1385_MONOMER_3760 or MetaCyc_GHSL_1385_MONOMER_3761 or MetaCyc_GHSL_1385_MONOMER_3762 or MetaCyc_GHSL_1385_MONOMER_3763 or MetaCyc_GHSL_1385_MONOMER_3764 or MetaCyc_GHSL_1385_MONOMER_3765 or MetaCyc_GHSL_1385_MONOMER_3766 or MetaCyc_GHSL_1385_MONOMER_3767 or MetaCyc_GHSL_1385_MONOMER_3768 or MetaCyc_GHSL_1385_MONOMER_3769 or MetaCyc_GHSL_1385_MONOMER_3770 or MetaCyc_GHSL_1385_MONOMER_3771 or MetaCyc_GHSL_1385_MONOMER_3772 or MetaCyc_GHSL_1385_MONOMER_3773 or MetaCyc_GHSL_1385_MONOMER_3774 or MetaCyc_GHSL_1385_MONOMER_3775 or MetaCyc_GHSL_1385_MONOMER_3776 or MetaCyc_GHSL_1385_MONOMER_3777 or MetaCyc_GHSL_1385_MONOMER_3778 or MetaCyc_GHSL_1385_MONOMER_3779 or MetaCyc_GHSL_1385_MONOMER_3780 or MetaCyc_GHSL_1385_MONOMER_3781 or MetaCyc_GHSL_1385_MONOMER_3782 or MetaCyc_GHSL_1385_MONOMER_3783 or MetaCyc_GHSL_1385_MONOMER_3784 or MetaCyc_GHSL_1385_MONOMER_3785 or MetaCyc_GHSL_1385_MONOMER_3786 or MetaCyc_GHSL_1385_MONOMER_3787 or MetaCyc_GHSL_1385_MONOMER_3788 or MetaCyc_GHSL_1385_MONOMER_3789 or MetaCyc_GHSL_1385_MONOMER_3790 or MetaCyc_GHSL_1385_MONOMER_3791 or MetaCyc_GHSL_1385_MONOMER_3792 or MetaCyc_GHSL_1385_MONOMER_3793 or MetaCyc_GHSL_1385_MONOMER_3794 or MetaCyc_GHSL_1385_MONOMER_3795 or MetaCyc_GHSL_1385_MONOMER_3796 or MetaCyc_GHSL_1385_MONOMER_3797 or MetaCyc_GHSL_1385_MONOMER_3798 or MetaCyc_GHSL_1385_MONOMER_3799 or MetaCyc_GHSL_1385_MONOMER_3800 or MetaCyc_GHSL_1385_MONOMER_3801 or MetaCyc_GHSL_1385_MONOMER_3802 or MetaCyc_GHSL_1385_MONOMER_3803 or MetaCyc_GHSL_1385_MONOMER_3804 or MetaCyc_GHSL_1385_MONOMER_3805 or MetaCyc_GHSL_1385_MONOMER_3806 or MetaCyc_GHSL_1385_MONOMER_3807 or MetaCyc_GHSL_1385_MONOMER_3808 or MetaCyc_GHSL_1385_MONOMER_3809 or MetaCyc_GHSL_1385_MONOMER_3810 or MetaCyc_GHSL_1385_MONOMER_3811 or MetaCyc_GHSL_1385_MONOMER_3812 or MetaCyc_GHSL_1385_MONOMER_3813 or MetaCyc_GHSL_1385_MONOMER_3814 or MetaCyc_GHSL_1385_MONOMER_3815 or MetaCyc_GHSL_1385_MONOMER_3816 or MetaCyc_GHSL_1385_MONOMER_3817 or MetaCyc_GHSL_1385_MONOMER_3818 or MetaCyc_GHSL_1385_MONOMER_3819 or MetaCyc_GHSL_1385_MONOMER_3820 or MetaCyc_GHSL_1385_MONOMER_3821 or MetaCyc_GHSL_1385_MONOMER_3822 or MetaCyc_GHSL_1385_MONOMER_3823 or MetaCyc_GHSL_1385_MONOMER_3824 or MetaCyc_GHSL_1385_MONOMER_3825 or MetaCyc_GHSL_1385_MONOMER_3826 or MetaCyc_GHSL_1385_MONOMER_3827 or MetaCyc_GHSL_1385_MONOMER_3828 or MetaCyc_GHSL_1385_MONOMER_3829 or MetaCyc_GHSL_1385_MONOMER_3830 or MetaCyc_GHSL_1385_MONOMER_3831 or MetaCyc_GHSL_1385_MONOMER_3832 or MetaCyc_GHSL_1385_MONOMER_3833 or MetaCyc_GHSL_1385_MONOMER_3834 or MetaCyc_GHSL_1385_MONOMER_3835 or MetaCyc_GHSL_1385_MONOMER_3836 or MetaCyc_GHSL_1385_MONOMER_3837 or MetaCyc_GHSL_1385_MONOMER_3838 or MetaCyc_GHSL_1385_MONOMER_3839 or MetaCyc_GHSL_1385_MONOMER_3840 or MetaCyc_GHSL_1385_MONOMER_3841 or MetaCyc_GHSL_1385_MONOMER_3842 or MetaCyc_GHSL_1385_MONOMER_3843 or MetaCyc_GHSL_1385_MONOMER_3844 or MetaCyc_GHSL_1385_MONOMER_3845 or MetaCyc_GHSL_1385_MONOMER_3846 or MetaCyc_GHSL_1385_MONOMER_3847 or MetaCyc_GHSL_1385_MONOMER_3848 or MetaCyc_GHSL_1385_MONOMER_3849 or MetaCyc_GHSL_1385_MONOMER_3850 or MetaCyc_GHSL_1385_MONOMER_3851 or MetaCyc_GHSL_1385_MONOMER_3852 or MetaCyc_GHSL_1385_MONOMER_3853 or MetaCyc_GHSL_1385_MONOMER_3854 or MetaCyc_GHSL_1385_MONOMER_3855 or MetaCyc_GHSL_1385_MONOMER_3856 or MetaCyc_GHSL_1385_MONOMER_3857 or MetaCyc_GHSL_1385_MONOMER_3858 or MetaCyc_GHSL_1385_MONOMER_3859 or MetaCyc_GHSL_1385_MONOMER_3860 or MetaCyc_GHSL_1385_MONOMER_3861 or MetaCyc_GHSL_1385_MONOMER_3862 or MetaCyc_GHSL_1385_MONOMER_3863 or MetaCyc_GHSL_1385_MONOMER_3864 or MetaCyc_GHSL_1385_MONOMER_3865 or MetaCyc_GHSL_1385_MONOMER_3866 or MetaCyc_GHSL_1385_MONOMER_3867 or MetaCyc_GHSL_1385_MONOMER_3868 or MetaCyc_GHSL_1385_MONOMER_3869 or MetaCyc_GHSL_1385_MONOMER_3870 or MetaCyc_GHSL_1385_MONOMER_3871 or MetaCyc_GHSL_1385_MONOMER_3872 or MetaCyc_GHSL_1385_MONOMER_3873 or MetaCyc_GHSL_1385_MONOMER_3874 or MetaCyc_GHSL_1385_MONOMER_3875 or MetaCyc_GHSL_1385_MONOMER_3876 or MetaCyc_GHSL_1385_MONOMER_3877 or MetaCyc_GHSL_1385_MONOMER_3878 or MetaCyc_GHSL_1385_MONOMER_3879 or MetaCyc_GHSL_1385_MONOMER_3880 or MetaCyc_GHSL_1385_MONOMER_3881 or MetaCyc_GHSL_1385_MONOMER_3882 or MetaCyc_GHSL_1385_MONOMER_3883 or MetaCyc_GHSL_1385_MONOMER_3884 or MetaCyc_GHSL_1385_MONOMER_3885 or MetaCyc_GHSL_1385_MONOMER_3886 or MetaCyc_GHSL_1385_MONOMER_3887 or MetaCyc_GHSL_1385_MONOMER_3888 or MetaCyc_GHSL_1385_MONOMER_3889 or MetaCyc_GHSL_1385_MONOMER_3890 or MetaCyc_GHSL_1385_MONOMER_3891 or MetaCyc_GHSL_1385_MONOMER_3892 or MetaCyc_GHSL_1385_MONOMER_3893 or MetaCyc_GHSL_1385_MONOMER_3894 or MetaCyc_GHSL_1385_MONOMER_3895 or MetaCyc_GHSL_1385_MONOMER_3896 or MetaCyc_GHSL_1385_MONOMER_3897 or MetaCyc_GHSL_1385_MONOMER_3898 or MetaCyc_GHSL_1385_MONOMER_3899 or MetaCyc_GHSL_1385_MONOMER_3900 or MetaCyc_GHSL_1385_MONOMER_3901 or MetaCyc_GHSL_1385_MONOMER_3902 or MetaCyc_GHSL_1385_MONOMER_3903 or MetaCyc_GHSL_1385_MONOMER_3904 or MetaCyc_GHSL_1385_MONOMER_3905 or MetaCyc_GHSL_1385_MONOMER_3906 or MetaCyc_GHSL_1385_MONOMER_3907 or MetaCyc_GHSL_1385_MONOMER_3908 or MetaCyc_GHSL_1385_MONOMER_3909 or MetaCyc_GHSL_1385_MONOMER_3910 or MetaCyc_GHSL_1385_MONOMER_3911 or MetaCyc_GHSL_1385_MONOMER_3912 or MetaCyc_GHSL_1385_MONOMER_3913 or MetaCyc_GHSL_1385_MONOMER_3914 or MetaCyc_GHSL_1385_MONOMER_3915 or MetaCyc_GHSL_1385_MONOMER_3916 or MetaCyc_GHSL_1385_MONOMER_3917 or MetaCyc_GHSL_1385_MONOMER_3918 or MetaCyc_GHSL_1385_MONOMER_3919 or MetaCyc_GHSL_1385_MONOMER_3920 or MetaCyc_GHSL_1385_MONOMER_3921 or MetaCyc_GHSL_1385_MONOMER_3922 or MetaCyc_GHSL_1385_MONOMER_3923 or MetaCyc_GHSL_1385_MONOMER_3924 or MetaCyc_GHSL_1385_MONOMER_3925 or MetaCyc_GHSL_1385_MONOMER_3926 or MetaCyc_GHSL_1385_MONOMER_3927 or MetaCyc_GHSL_1385_MONOMER_3928 or MetaCyc_GHSL_1385_MONOMER_3929 or MetaCyc_GHSL_1385_MONOMER_3930 or MetaCyc_GHSL_1385_MONOMER_3931 or MetaCyc_GHSL_1385_MONOMER_3932 or MetaCyc_GHSL_1385_MONOMER_3933 or MetaCyc_GHSL_1385_MONOMER_3934 or MetaCyc_GHSL_1385_MONOMER_3935 or MetaCyc_GHSL_1385_MONOMER_3936 or MetaCyc_GHSL_1385_MONOMER_3937 or MetaCyc_GHSL_1385_MONOMER_3938 or MetaCyc_GHSL_1385_MONOMER_3939 or MetaCyc_GHSL_1385_MONOMER_3940 or MetaCyc_GHSL_1385_MONOMER_3941 or MetaCyc_GHSL_1385_MONOMER_3942 or MetaCyc_GHSL_1385_MONOMER_3943 or MetaCyc_GHSL_1385_MONOMER_3944 or MetaCyc_GHSL_1385_MONOMER_3945 or MetaCyc_GHSL_1385_MONOMER_3946 or MetaCyc_GHSL_1385_MONOMER_3947 or MetaCyc_GHSL_1385_MONOMER_3948 or MetaCyc_GHSL_1385_MONOMER_3949 or MetaCyc_GHSL_1385_MONOMER_3950 or MetaCyc_GHSL_1385_MONOMER_3951 or MetaCyc_GHSL_1385_MONOMER_3952 or MetaCyc_GHSL_1385_MONOMER_3953 or MetaCyc_GHSL_1385_MONOMER_3954 or MetaCyc_GHSL_1385_MONOMER_3955 or MetaCyc_GHSL_1385_MONOMER_3956 or MetaCyc_GHSL_1385_MONOMER_3957 or MetaCyc_GHSL_1385_MONOMER_3958 or MetaCyc_GHSL_1385_MONOMER_3959 or MetaCyc_GHSL_1385_MONOMER_3960 or MetaCyc_GHSL_1385_MONOMER_3961 or MetaCyc_GHSL_1385_MONOMER_3962 or MetaCyc_GHSL_1385_MONOMER_3963 or MetaCyc_GHSL_1385_MONOMER_3964 or MetaCyc_GHSL_1385_MONOMER_3965 or MetaCyc_GHSL_1385_MONOMER_3966 or MetaCyc_GHSL_1385_MONOMER_3967 or MetaCyc_GHSL_1385_MONOMER_3968 or MetaCyc_GHSL_1385_MONOMER_3969 or MetaCyc_GHSL_1385_MONOMER_3970 or MetaCyc_GHSL_1385_MONOMER_3971 or MetaCyc_GHSL_1385_MONOMER_3972 or MetaCyc_GHSL_1385_MONOMER_3973 or MetaCyc_GHSL_1385_MONOMER_3974 or MetaCyc_GHSL_1385_MONOMER_3975 or MetaCyc_GHSL_1385_MONOMER_3976 or MetaCyc_GHSL_1385_MONOMER_3977 or MetaCyc_GHSL_1385_MONOMER_3978 or MetaCyc_GHSL_1385_MONOMER_3979 or MetaCyc_GHSL_1385_MONOMER_3980 or MetaCyc_GHSL_1385_MONOMER_3981 or MetaCyc_GHSL_1385_MONOMER_3982 or MetaCyc_GHSL_1385_MONOMER_3983 or MetaCyc_GHSL_1385_MONOMER_3984 or MetaCyc_GHSL_1385_MONOMER_3985 or MetaCyc_GHSL_1385_MONOMER_3986 or MetaCyc_GHSL_1385_MONOMER_3987 or MetaCyc_GHSL_1385_MONOMER_3988 or MetaCyc_GHSL_1385_MONOMER_3989 or MetaCyc_GHSL_1385_MONOMER_3990 or MetaCyc_GHSL_1385_MONOMER_3991 or MetaCyc_GHSL_1385_MONOMER_3992 or MetaCyc_GHSL_1385_MONOMER_3993 or MetaCyc_GHSL_1385_MONOMER_3994 or MetaCyc_GHSL_1385_MONOMER_3995 or MetaCyc_GHSL_1385_MONOMER_3996 or MetaCyc_GHSL_1385_MONOMER_3997 or MetaCyc_GHSL_1385_MONOMER_3998 or MetaCyc_GHSL_1385_MONOMER_3999 or MetaCyc_GHSL_1385_MONOMER_4000 or MetaCyc_GHSL_1385_MONOMER_4001 or MetaCyc_GHSL_1385_MONOMER_4002 or MetaCyc_GHSL_1385_MONOMER_4003 or MetaCyc_GHSL_1385_MONOMER_4004 or MetaCyc_GHSL_1385_MONOMER_4005 or MetaCyc_GHSL_1385_MONOMER_4006 or MetaCyc_GHSL_1385_MONOMER_4007 or MetaCyc_GHSL_1385_MONOMER_4008 or MetaCyc_GHSL_1385_MONOMER_4009 or MetaCyc_GHSL_1385_MONOMER_4010 or MetaCyc_GHSL_1385_MONOMER_4011 or MetaCyc_GHSL_1385_MONOMER_4012 or MetaCyc_GHSL_1385_MONOMER_4013 or MetaCyc_GHSL_1385_MONOMER_4014 or MetaCyc_GHSL_1385_MONOMER_4015 or MetaCyc_GHSL_1385_MONOMER_4016 or MetaCyc_GHSL_1385_MONOMER_4017 or MetaCyc_GHSL_1385_MONOMER_4018 or MetaCyc_GHSL_1385_MONOMER_4019 or MetaCyc_GHSL_1385_MONOMER_4020 or MetaCyc_GHSL_1385_MONOMER_4021 or MetaCyc_GHSL_1385_MONOMER_4022 or MetaCyc_GHSL_1385_MONOMER_4023 or MetaCyc_GHSL_1385_MONOMER_4024 or MetaCyc_GHSL_1385_MONOMER_4025 or MetaCyc_GHSL_1385_MONOMER_4026 or MetaCyc_GHSL_1385_MONOMER_4027 or MetaCyc_GHSL_1385_MONOMER_4028 or MetaCyc_GHSL_1385_MONOMER_4029 or MetaCyc_GHSL_1385_MONOMER_4030 or MetaCyc_GHSL_1385_MONOMER_4031 or MetaCyc_GHSL_1385_MONOMER_4032 or MetaCyc_GHSL_1385_MONOMER_4033 or MetaCyc_GHSL_1385_MONOMER_4034 or MetaCyc_GHSL_1385_MONOMER_4035 or MetaCyc_GHSL_1385_MONOMER_4036 or MetaCyc_GHSL_1385_MONOMER_4037 or MetaCyc_GHSL_1385_MONOMER_4038 or MetaCyc_GHSL_1385_MONOMER_4039 or MetaCyc_GHSL_1385_MONOMER_4040 or MetaCyc_GHSL_1385_MONOMER_4041 or MetaCyc_GHSL_1385_MONOMER_4042 or MetaCyc_GHSL_1385_MONOMER_4043 or MetaCyc_GHSL_1385_MONOMER_4044 or MetaCyc_GHSL_1385_MONOMER_4045 or MetaCyc_GHSL_1385_MONOMER_4046 or MetaCyc_GHSL_1385_MONOMER_4047 or MetaCyc_GHSL_1385_MONOMER_4048 or MetaCyc_GHSL_1385_MONOMER_4049 or MetaCyc_GHSL_1385_MONOMER_4050 or MetaCyc_GHSL_1385_MONOMER_4051 or MetaCyc_GHSL_1385_MONOMER_4052 or MetaCyc_GHSL_1385_MONOMER_4053 or MetaCyc_GHSL_1385_MONOMER_4054 or MetaCyc_GHSL_1385_MONOMER_4055 or MetaCyc_GHSL_1385_MONOMER_4056 or MetaCyc_GHSL_1385_MONOMER_4057 or MetaCyc_GHSL_1385_MONOMER_4058 or MetaCyc_GHSL_1385_MONOMER_4059 or MetaCyc_GHSL_1385_MONOMER_4060 or MetaCyc_GHSL_1385_MONOMER_4061 or MetaCyc_GHSL_1385_MONOMER_4062 or MetaCyc_GHSL_1385_MONOMER_4063 or MetaCyc_GHSL_1385_MONOMER_4064 or MetaCyc_GHSL_1385_MONOMER_4065 or MetaCyc_GHSL_1385_MONOMER_4066 or MetaCyc_GHSL_1385_MONOMER_4067 or MetaCyc_GHSL_1385_MONOMER_4068 or MetaCyc_GHSL_1385_MONOMER_4069 or MetaCyc_GHSL_1385_MONOMER_4070 or MetaCyc_GHSL_1385_MONOMER_4071 or MetaCyc_GHSL_1385_MONOMER_4072 or MetaCyc_GHSL_1385_MONOMER_4073 or MetaCyc_GHSL_1385_MONOMER_4074 or MetaCyc_GHSL_1385_MONOMER_4075 or MetaCyc_GHSL_1385_MONOMER_4076 or MetaCyc_GHSL_1385_MONOMER_4077 or MetaCyc_GHSL_1385_MONOMER_4078 or MetaCyc_GHSL_1385_MONOMER_4079 or MetaCyc_GHSL_1385_MONOMER_4080 or MetaCyc_GHSL_1385_MONOMER_4081 or MetaCyc_GHSL_1385_MONOMER_4082 or MetaCyc_GHSL_1385_MONOMER_4083 or MetaCyc_GHSL_1385_MONOMER_4084 or MetaCyc_GHSL_1385_MONOMER_4085 or MetaCyc_GHSL_1385_MONOMER_4086 or MetaCyc_GHSL_1385_MONOMER_4087 or MetaCyc_GHSL_1385_MONOMER_4088 or MetaCyc_GHSL_1385_MONOMER_4089 or MetaCyc_GHSL_1385_MONOMER_4090 or MetaCyc_GHSL_1385_MONOMER_4091 or MetaCyc_GHSL_1385_MONOMER_4092 or MetaCyc_GHSL_1385_MONOMER_4093 or MetaCyc_GHSL_1385_MONOMER_4094 or MetaCyc_GHSL_1385_MONOMER_4095 or MetaCyc_GHSL_1385_MONOMER_4096 or MetaCyc_GHSL_1385_MONOMER_4097 or MetaCyc_GHSL_1385_MONOMER_4098 or MetaCyc_GHSL_1385_MONOMER_4099 or MetaCyc_GHSL_1385_MONOMER_4100 or MetaCyc_GHSL_1385_MONOMER_4101 or MetaCyc_GHSL_1385_MONOMER_4102 or MetaCyc_GHSL_1385_MONOMER_4103 or MetaCyc_GHSL_1385_MONOMER_4104 or MetaCyc_GHSL_1385_MONOMER_4105 or MetaCyc_GHSL_1385_MONOMER_4106 or MetaCyc_GHSL_1385_MONOMER_4107 or MetaCyc_GHSL_1385_MONOMER_4108 or MetaCyc_GHSL_1385_MONOMER_4109 or MetaCyc_GHSL_1385_MONOMER_4110 or MetaCyc_GHSL_1385_MONOMER_4111 or MetaCyc_GHSL_1385_MONOMER_4112 or MetaCyc_GHSL_1385_MONOMER_4113 or MetaCyc_GHSL_1385_MONOMER_4114 or MetaCyc_GHSL_1385_MONOMER_4115 or MetaCyc_GHSL_1385_MONOMER_4116 or MetaCyc_GHSL_1385_MONOMER_4117 or MetaCyc_GHSL_1385_MONOMER_4118 or MetaCyc_GHSL_1385_MONOMER_4119 or MetaCyc_GHSL_1385_MONOMER_4120 or MetaCyc_GHSL_1385_MONOMER_4121 or MetaCyc_GHSL_1385_MONOMER_4122 or MetaCyc_GHSL_1385_MONOMER_4123 or MetaCyc_GHSL_1385_MONOMER_4124 or MetaCyc_GHSL_1385_MONOMER_4125 or MetaCyc_GHSL_1385_MONOMER_4126 or MetaCyc_GHSL_1385_MONOMER_4127 or MetaCyc_GHSL_1385_MONOMER_4128 or MetaCyc_GHSL_1385_MONOMER_4129 or MetaCyc_GHSL_1385_MONOMER_4130 or MetaCyc_GHSL_1385_MONOMER_4131 or MetaCyc_GHSL_1385_MONOMER_4132 or MetaCyc_GHSL_1385_MONOMER_4133 or MetaCyc_GHSL_1385_MONOMER_4134 or MetaCyc_GHSL_1385_MONOMER_4135 or MetaCyc_GHSL_1385_MONOMER_4136 or MetaCyc_GHSL_1385_MONOMER_4137 or MetaCyc_GHSL_1385_MONOMER_4138 or MetaCyc_GHSL_1385_MONOMER_4139 or MetaCyc_GHSL_1385_MONOMER_4140 or MetaCyc_GHSL_1385_MONOMER_4141 or MetaCyc_GHSL_1385_MONOMER_4142 or MetaCyc_GHSL_1385_MONOMER_4143 or MetaCyc_GHSL_1385_MONOMER_4144 or MetaCyc_GHSL_1385_MONOMER_4145 or MetaCyc_GHSL_1385_MONOMER_4146 or MetaCyc_GHSL_1385_MONOMER_4147 or MetaCyc_GHSL_1385_MONOMER_4148 or MetaCyc_GHSL_1385_MONOMER_4149 or MetaCyc_GHSL_1385_MONOMER_4150 or MetaCyc_GHSL_1385_MONOMER_4151 or MetaCyc_GHSL_1385_MONOMER_4152 or MetaCyc_GHSL_1385_MONOMER_4153 or MetaCyc_GHSL_1385_MONOMER_4154 or MetaCyc_GHSL_1385_MONOMER_4155 or MetaCyc_GHSL_1385_MONOMER_4156 or MetaCyc_GHSL_1385_MONOMER_4157 or MetaCyc_GHSL_1385_MONOMER_4158 or MetaCyc_GHSL_1385_MONOMER_4159 or MetaCyc_GHSL_1385_MONOMER_4160 or MetaCyc_GHSL_1385_MONOMER_4161 or MetaCyc_GHSL_1385_MONOMER_4162 or MetaCyc_GHSL_1385_MONOMER_4163 or MetaCyc_GHSL_1385_MONOMER_4164 or MetaCyc_GHSL_1385_MONOMER_4165 or MetaCyc_GHSL_1385_MONOMER_4166 or MetaCyc_GHSL_1385_MONOMER_4167 or MetaCyc_GHSL_1385_MONOMER_4168 or MetaCyc_GHSL_1385_MONOMER_4169 or MetaCyc_GHSL_1385_MONOMER_4170 or MetaCyc_GHSL_1385_MONOMER_4171 or MetaCyc_GHSL_1385_MONOMER_4172 or MetaCyc_GHSL_1385_MONOMER_4173 or MetaCyc_GHSL_1385_MONOMER_4174 or MetaCyc_GHSL_1385_MONOMER_4175 or MetaCyc_GHSL_1385_MONOMER_4176 or MetaCyc_GHSL_1385_MONOMER_4177 or MetaCyc_GHSL_1385_MONOMER_4178 or MetaCyc_GHSL_1385_MONOMER_4179 or MetaCyc_GHSL_1385_MONOMER_4180 or MetaCyc_GHSL_1385_MONOMER_4181 or MetaCyc_GHSL_1385_MONOMER_4182 or MetaCyc_GHSL_1385_MONOMER_4183 or MetaCyc_GHSL_1385_MONOMER_4184 or MetaCyc_GHSL_1385_MONOMER_4185 or MetaCyc_GHSL_1385_MONOMER_4186 or MetaCyc_GHSL_1385_MONOMER_4187 or MetaCyc_GHSL_1385_MONOMER_4188 or MetaCyc_GHSL_1385_MONOMER_4189 or MetaCyc_GHSL_1385_MONOMER_4190 or MetaCyc_GHSL_1385_MONOMER_4191 or MetaCyc_GHSL_1385_MONOMER_4192 or MetaCyc_GHSL_1385_MONOMER_4193 or MetaCyc_GHSL_1385_MONOMER_4194 or MetaCyc_GHSL_1385_MONOMER_4195 or MetaCyc_GHSL_1385_MONOMER_4196 or MetaCyc_GHSL_1385_MONOMER_4197 or MetaCyc_GHSL_1385_MONOMER_4198 or MetaCyc_GHSL_1385_MONOMER_4199 or MetaCyc_GHSL_1385_MONOMER_4200 or MetaCyc_GHSL_1385_MONOMER_4201 or MetaCyc_GHSL_1385_MONOMER_4202 or MetaCyc_GHSL_1385_MONOMER_4203 or MetaCyc_GHSL_1385_MONOMER_4204 or MetaCyc_GHSL_1385_MONOMER_4205 or MetaCyc_GHSL_1385_MONOMER_4206 or MetaCyc_GHSL_1385_MONOMER_4207 or MetaCyc_GHSL_1385_MONOMER_4208 or MetaCyc_GHSL_1385_MONOMER_4209 or MetaCyc_GHSL_1385_MONOMER_4210 or MetaCyc_GHSL_1385_MONOMER_4211 or MetaCyc_GHSL_1385_MONOMER_4212 or MetaCyc_GHSL_1385_MONOMER_4213 or MetaCyc_GHSL_1385_MONOMER_4214 or MetaCyc_GHSL_1385_MONOMER_4215 or MetaCyc_GHSL_1385_MONOMER_4216 or MetaCyc_GHSL_1385_MONOMER_4217 or MetaCyc_GHSL_1385_MONOMER_4218 or MetaCyc_GHSL_1385_MONOMER_4219 or MetaCyc_GHSL_1385_MONOMER_4220 or MetaCyc_GHSL_1385_MONOMER_4221 or MetaCyc_GHSL_1385_MONOMER_4222 or MetaCyc_GHSL_1385_MONOMER_4223 or MetaCyc_GHSL_1385_MONOMER_4224 or MetaCyc_GHSL_1385_MONOMER_4225 or MetaCyc_GHSL_1385_MONOMER_4226 or MetaCyc_GHSL_1385_MONOMER_4227 or MetaCyc_GHSL_1385_MONOMER_4228